A KEGG organism pathway
Organism: Arthrobacter sp. OVS8 (Prokaryotes > Bacteria > Bacillati > Actinomycetota)
Genes are placed on KEGG's reference pathway by orthology. The organism may not use every step.
Only part of this genome's gene assignments is listed here.

Reactions:
* Pyruvate + L-Aspartate 4-semialdehyde => (2S,4S)-4-Hydroxy-2,3,4,5-tetrahydrodipicolinate. L-Aspartate 4-semialdehyde + Pyruvate <=> (2S,4S)-4-Hydroxy-2,3,4,5-tetrahydrodipicolinate + H2O (R10147, EC 4.3.3.7). Catalysed by 4-hydroxy-tetrahydrodipicolinate synthase: dapA (PJ267_06800).

This pathway is Monobactam biosynthesis - Arthrobacter sp. OVS8.
KEGG pathway arto00261
Class: Metabolism > Biosynthesis of other secondary metabolites
